Galactose metabolism in Mycobacterium sp. (strain KMS)
Subsystem of Path2Models BMID000000141926, a genome-scale metabolic model of Mycobacterium sp. (strain KMS). It holds 12 reactions and 15 genes.
The model assigns no subsystems; reactions are grouped by the KEGG pathway of their KEGG reaction, so a group may be only a fragment of its pathway. Arrows are two-way because the pipeline did not curate directions.

1. alpha-D-Glucose 1-phosphate 1,6-phosphomutase, EC 5.4.2.10, 5.4.2.2, 5.4.2.5, 5.4.2.6, 5.4.2.8
   alpha-D-glucose 6-phosphate(2-) <=> alpha-D-glucose 1-phosphate(2-)  (intracellular)
   Genes: Mkms_1775 or MetaCyc_GH4X_1266_MONOMER or MetaCyc_GH4X_1785_MONOMER

2. UTP:alpha-D-glucose-1-phosphate uridylyltransferase, EC 2.7.7.9
   H(+) + diphosphate(3-) + UDP-D-glucose(2-) <=> H(+) + UTP (3-) + alpha-D-glucose 1-phosphate(2-)  (intracellular)
   Genes: Mkms_4376 or MetaCyc_GH4X_4418_MONOMER

3. UDP-glucose:alpha-D-galactose-1-phosphate uridylyltransferase, EC 2.7.7.12
   alpha-D-galactose 1-phosphate(2-) + UDP-D-glucose(2-) <=> alpha-D-glucose 1-phosphate(2-) + UDP-alpha-D-galactose  (intracellular)

4. UDP-glucose 4-epimerase, EC 5.1.3.2
   UDP-D-glucose(2-) <=> UDP-alpha-D-galactose  (intracellular)
   Genes: Mkms_0684 or Mkms_0718 or Mkms_4875 or MetaCyc_GH4X_4923_MONOMER

5. UDP-D-galactopyranose furanomutase, EC 5.4.99.9
   UDP-alpha-D-galactose <=> UDP-alpha-D-galactofuranose  (intracellular)
   Genes: MetaCyc_GH4X_5164_MONOMER

6. UTP:D-Tagatose 6-phosphate 1-phosphotransferase, EC 2.7.1.11
   2 H(+) + D-tagatose 1,6-bisphosphate + UDP <=> UTP (3-) + D-tagatofuranose 6-phosphate(2-)  (intracellular)
   Genes: Mkms_1938 or Mkms_3475

7. ATP:D-tagatose-6-phosphate 1-phosphotransferase, EC 2.7.1.11, 2.7.1.144, 2.7.1.145, 2.7.1.56
   H(+) + D-tagatose 1,6-bisphosphate + ADP <=> ATP + D-tagatofuranose 6-phosphate(2-)  (intracellular)
   Genes: Mkms_1938 or Mkms_3475

8. CTP:D-Tagatose 6-phosphate 1-phosphotransferase, EC 2.7.1.11
   2 H(+) + D-tagatose 1,6-bisphosphate + CDP <=> CTP(3-) + D-tagatofuranose 6-phosphate(2-)  (intracellular)
   Genes: Mkms_1938 or Mkms_3475

9. ITP:D-Tagatose 6-phosphate 1-phosphotransferase, EC 2.7.1.11
   2 H(+) + D-tagatose 1,6-bisphosphate + IDP <=> ITP(3-) + D-tagatofuranose 6-phosphate(2-)  (intracellular)
   Genes: Mkms_1938 or Mkms_3475

10. ATP:alpha-D-glucose 6-phosphotransferase, EC 2.7.1.1, 2.7.1.2
   H(+) + alpha-D-glucose 6-phosphate(2-) + ADP <=> ATP + alpha-D-glucose  (intracellular)
   Genes: Mkms_0983 or Mkms_2232

11. alpha-D-Glucose 6-phosphate phosphohydrolase, EC 3.1.3.9
   H2O + alpha-D-glucose 6-phosphate(2-) <=> phosphate + alpha-D-glucose  (intracellular)
   Genes: Mkms_0983 or Mkms_2232

12. sucrose glucohydrolase, EC 3.2.1.10, 3.2.1.20, 3.2.1.26, 3.2.1.48
   sucrose + H2O <=> beta-D-fructofuranose + D-glucopyranose  (intracellular)
   Genes: Mkms_3684